Benzoxazinoid biosynthesis in Bacillus amyloliquefaciens LL3
Subsystem of Path2Models BMID000000140259, a genome-scale metabolic model of Bacillus amyloliquefaciens LL3. It holds 1 reaction and 1 gene.
The model assigns no subsystems; reactions are grouped by the KEGG pathway of their KEGG reaction, so a group may be only a fragment of its pathway. Arrows are two-way because the pipeline did not curate directions.

reaction | equation | compartment | EC | gene rule | PMID
MNXR5141_i: (1S,2R)-1-C-(indol-3-yl)glycerol 3-phosphate D-glyceraldehyde-3-phosphate-lyase | indole + D-glyceraldehyde 3-phosphate <-> (1S,2R)-1-C-(indol-3-yl)glycerol 3-phosphate(2-) | intracellular | 4.1.2.8, 4.2.1.20 | LL3_02448 | -